One subsystem of Weissella_confusa_MAG_01_testmultiplegenomes (TheMEMOLab/SalmonMicrobialGenomeAtlas_SMGA), a genome-scale metabolic model of Weissella confusa: 6 reactions and 5 genes.
The model file names no subsystems; reactions are grouped by the subsystem or pathway that their identifiers have in BiGG, VMH, KEGG or MetaCyc, so a group may be only a fragment of its pathway.

1. GTP 7 8 8 9 dihydrolase diphosphate forming, EC 3.5.4.25
   3 H2O + GTP => 3 H+ + Diphosphate + Formate + 2 5 Diamino 6 hydroxy 4 5 phosphoribosylamino pyrimidine  (cytosol)
   Genes: Weissella_confusa_MAG_01__testmultiplegenomes.RAST.CDS.1303 or Weissella_confusa_MAG_01__testmultiplegenomes.RAST.CDS.188

2. D ribulose 5 phosphate formate lyase L 3 4 dihydroxybutan 2 one 4 phosphate forming, EC 4.1.99.12
   D-Ribulose 5-phosphate => H+ + Formate + 3,4-dihydroxy-2-butanone 4-phosphate  (cytosol)
   Genes: Weissella_confusa_MAG_01__testmultiplegenomes.RAST.CDS.1303 or Weissella_confusa_MAG_01__testmultiplegenomes.RAST.CDS.132 or Weissella_confusa_MAG_01__testmultiplegenomes.RAST.CDS.188

3. 5 amino 6 D ribitylaminouracil butanedionetransferase, EC 2.5.1.78
   4-(1-D-Ribitylamino)-5-aminouracil + 3,4-dihydroxy-2-butanone 4-phosphate => 2 H2O + H+ + Phosphate + 6,7-Dimethyl-8-(1-D-ribityl)lumazine  (cytosol)
   Genes: Weissella_confusa_MAG_01__testmultiplegenomes.RAST.CDS.1302

4. 6 7 Dimethyl 8 1 D ribityllumazine 6 7 dimethyl 8 1 D ribityllumazine 2 3 butanediyltransferase, EC 2.5.1.9
   H+ + 2 6,7-Dimethyl-8-(1-D-ribityl)lumazine => 4-(1-D-Ribitylamino)-5-aminouracil + Riboflavin  (cytosol)
   Genes: Weissella_confusa_MAG_01__testmultiplegenomes.RAST.CDS.1304

5. ATP riboflavin 5 phosphotransferase, EC 2.7.1.26
   ATP + Riboflavin => H+ + ADP + FMN  (cytosol)
   Genes: unknown gene

6. FAD nucleotidohydrolase, EC 3.6.1.18, 3.6.1.9
   2 H+ + AMP + FMN => H2O + FAD  (cytosol)
   Genes: unknown gene

Subsystem: Riboflavin metabolism